AGORA2 Mycobacterium abscessus M154: Valine, leucine, and isoleucine metabolism
Organism: Mycobacterium abscessus M154
36 reactions and 78 genes.
Reactions are grouped by the subsystem they have in other AGORA2 strains.

reaction | equation | compartment | EC | gene rule | PMID
(S)-2-methylbutanoyl-CoA:enzyme N6-(dihydrolipoyl)lysine S-(2-methylbutanoyl)transferase | 2-methylbutanoyl-CoA(4-) + dihydrolipoamide ⇌ S-(2-Methylbutanoyl)-dihydrolipoamide + Coenzyme A | cytoplasm | 2.3.1.168 | UUO_RS0122940 or UUO_RS0115065 | -
3-methylbutanoyl-CoA:enzyme N6-(dihydrolipoyl)lysine | dihydrolipoamide + Isovaleryl-CoA ⇌ S-(2-Methylbutanoyl)-dihydrolipoamide + Coenzyme A | cytoplasm | 2.3.1.168 | UUO_RS0115065 or UUO_RS0122940 | -
(S)-2-methylbutanoyl-coa[c]:acceptor 2,3-oxidoreductase | 2-methylbutanoyl-CoA(4-) + Flavin adenine dinucleotide oxidized ⇌ 2-methylcrotonoyl-CoA(4-) + Flavin adenine dinucleotide reduced | cytoplasm | 1.3.8.1, 1.3.8.7, 1.3.99.12 | UUO_RS0121550 or UUO_RS0111650 | -
3-hydroxyisobutyryl-CoA hydrolase | (S)-3-Hydroxyisobutyryl-CoA + Water → 3-hydroxy-2-methylpropanoate + Coenzyme A + proton | cytoplasm | 3.1.2.4 | UUO_RS0121555 | -
3 hydroxyisobutyrate dehydrogenase | 3-hydroxy-2-methylpropanoate + Nicotinamide adenine dinucleotide → 2-methyl-3-oxopropanoate + proton + Nicotinamide adenine dinucleotide - reduced | cytoplasm | 1.1.1.31 | UUO_RS0112925 or UUO_RS0121390 or UUO_RS0121560 or UUO_RS0118950 or UUO_RS0118630 or UUO_RS0118960 or UUO_RS0104420 | -
methylmalonate-semialdehyde dehydrogenase | 2-methyl-3-oxopropanoate + Coenzyme A + Nicotinamide adenine dinucleotide → Carbon dioxide + Nicotinamide adenine dinucleotide - reduced + Propanoyl-CoA | cytoplasm | 1.2.1.27 | UUO_RS0121545 | -
(S)-2-methylbutanoyl-CoA:oxygen 2,3-oxidoreductase | 2 2-methylbutanoyl-CoA(4-) + O2 → 2 2-methylcrotonoyl-CoA(4-) + 2 Water | cytoplasm | 1.3.8.1 | UUO_RS0112490 or UUO_RS0104090 or UUO_RS0111645 or UUO_RS0113490 or UUO_RS0122485 or UUO_RS0114640 or UUO_RS0123370 or UUO_RS0117290 or UUO_RS0106845 or UUO_RS0112495 or UUO_RS0102595 or UUO_RS0115090 or UUO_RS0114960 or UUO_RS0112185 or UUO_RS0112290 or UUO_RS0112485 or UUO_RS0103010 or UUO_RS0116475 or UUO_RS0112425 or UUO_RS0122770 or UUO_RS0114100 or UUO_RS0122470 | -
3-Methylbutanoyl-CoA:(acceptor) 2,3-oxidoreductase | Flavin adenine dinucleotide oxidized + Isovaleryl-CoA ⇌ 3-methylbut-2-enoyl-CoA(4-) + Flavin adenine dinucleotide reduced | cytoplasm | 1.3.8.4 | UUO_RS0116400 or UUO_RS0122785 or UUO_RS0120185 or UUO_RS0116495 or UUO_RS0122415 | -
Methylcrotonyl-CoA carboxylase | 3-methylbut-2-enoyl-CoA(4-) + ATP + Bicarbonate ⇌ trans-3-methylglutaconyl-CoA(5-) + ADP + proton + hydrogenphosphate | cytoplasm | 6.4.1.4 | UUO_RS0122775 or UUO_RS0116405 or UUO_RS0120180 or (unknown gene and (UUO_RS0122780 or UUO_RS0116410 or UUO_RS0120175 or UUO_RS0118160 or UUO_RS0112250)) | -
(S)-3-Hydroxy-3-methylglutaryl-CoA hydro-lyase | Hydroxymethylglutaryl-CoA ⇌ trans-3-methylglutaconyl-CoA(5-) + Water | cytoplasm | 4.2.1.18 | UUO_RS0122765 | -
acyl-CoA dehydrogenase (Isobutiryl-CoA) | 2 isobutyryl-CoA(4-) + O2 → 2 2-Methylprop-2-enoyl-CoA + 2 Water | cytoplasm | 1.3.8.1 | UUO_RS0122470 or UUO_RS0114100 or UUO_RS0112425 or UUO_RS0122770 or UUO_RS0116475 or UUO_RS0112290 or UUO_RS0114960 or UUO_RS0112185 or UUO_RS0112485 or UUO_RS0103010 or UUO_RS0115090 or UUO_RS0117290 or UUO_RS0102595 or UUO_RS0106845 or UUO_RS0112495 or UUO_RS0123370 | -
2-Methylpropanoyl-coa[c]:(acceptor) 2,3-oxidoreductase | Flavin adenine dinucleotide oxidized + isobutyryl-CoA(4-) ⇌ 2-Methylprop-2-enoyl-CoA + Flavin adenine dinucleotide reduced | cytoplasm | 1.3.8.1, 1.3.8.7, 1.3.99.12 | UUO_RS0121550 or UUO_RS0111650 | -
dihydroxy-acid dehydratase (2,3-dihydroxy-3-methylbutanoate) | (R)-2,3-Dihydroxy-3-methylbutanoate → 3-methyl-2-oxobutanoate + Water | cytoplasm | 4.2.1.9 | 1162288.3.3925.peg or 1162288.3.4021.peg | -
3-methyl-2-oxobutanoate synthase | 3-Carboxy-3-hydroxy-4-methylpentanoate + Coenzyme A + proton ⇌ 3-methyl-2-oxobutanoate + Acetyl-CoA + Water | cytoplasm | 2.3.3.13, 4.1.3.12 | 1162288.3.3454.peg | -
Valine Transaminase | 2-Oxoglutarate + L-valine ⇌ 3-methyl-2-oxobutanoate + L-glutamate | cytoplasm | 2.6.1.42, 2.6.1.6 | 1162288.3.4572_18.peg | -
Isoleucine Transaminase | 2-Oxoglutarate + L-isoleucine ⇌ 3-methyl-2-oxopentanoate + L-glutamate | cytoplasm | 2.6.1.42 | 1162288.3.4572_18.peg | -
Leucine Transaminase | 2-Oxoglutarate + L-leucine ⇌ 4-methyl-2-oxopentanoate + L-glutamate | cytoplasm | 2.6.1.42, 2.6.1.6, 2.6.1.67 | 1162288.3.4572_18.peg | -
2-methylpropanoyl-coa[c]:enzyme N6-(dihydrolipoyl)lysine | dihydrolipoamide + isobutyryl-CoA(4-) ⇌ S-(2-Methylpropanoyl)-dihydrolipoamide + Coenzyme A | cytoplasm | 2.3.1.168 | UUO_RS0115065 or UUO_RS0122940 | -
(2R,3S)-3-methylmalate:NAD+ oxidoreductase | D-erythro-3-Methylmalate + Nicotinamide adenine dinucleotide → 2-Oxobutanoate + Carbon dioxide + Nicotinamide adenine dinucleotide - reduced | cytoplasm | - | 1162288.3.2130.peg | -
(S)-2-Aceto-2-hydroxybutanoate pyruvate-lyase (carboxylating) | 2-Oxobutanoate + Hydroxy ethyl Thiamin diphosphate ⇌ (S)-2-Aceto-2-hydroxybutanoate + Thiamine diphosphate | cytoplasm | 2.2.1.6 | 1162288.3.2142_7.peg or 1162288.3.2143_6.peg | -
(S)-2-Aceto-2-hydroxybutanoate isomerase | (S)-2-Aceto-2-hydroxybutanoate ⇌ (R)-3-Hydroxy-3-methyl-2-oxopentanoate | cytoplasm | 1.1.1.86, 5.4.99.3 | UUO_RS0110800 | -
(R)-2,3-Dihydroxy-3-methylpentanoate:NADP+ oxidoreductase | (R)-2,3-Dihydroxy-3-methylpentanoate + Nicotinamide adenine dinucleotide phosphate ⇌ (R)-3-Hydroxy-3-methyl-2-oxopentanoate + proton + Nicotinamide adenine dinucleotide phosphate - reduced | cytoplasm | 1.1.1.86 | UUO_RS0110800 | -
ketol-acid reductoisomerase (2-Acetolactate) | (S)-2-Aceto-2-hydroxybutanoate + proton + Nicotinamide adenine dinucleotide phosphate - reduced ⇌ (R)-2,3-Dihydroxy-3-methylpentanoate + Nicotinamide adenine dinucleotide phosphate | cytoplasm | 1.1.1.86 | 1162288.3.2141.peg | -
Dihydroxy-acid dehydratase (2,3-dihydroxy-3-methylpentanoate) | (R)-2,3-Dihydroxy-3-methylpentanoate → 3-methyl-2-oxopentanoate + Water | cytoplasm | 4.2.1.9 | 1162288.3.3925.peg or 1162288.3.4021.peg | -
pyruvatethiamin diphosphate acetaldehydetransferase | proton + Pyruvate + Thiamine diphosphate → Carbon dioxide + Hydroxy ethyl Thiamin diphosphate | cytoplasm | 2.2.1.6 | (UUO_RS0110805 and UUO_RS0110810) or UUO_RS0123270 or (UUO_RS0115060 and UUO_RS0115055) | -
2-Acetolactate pyruvate-lyase (carboxylating) | (S)-2-Acetolactate + Thiamine diphosphate ⇌ Hydroxy ethyl Thiamin diphosphate + Pyruvate | cytoplasm | 2.2.1.6 | 1162288.3.2142_7.peg or 1162288.3.2143_6.peg | -
Lipoamide synthase | S-Acetyldihydrolipoamide + Thiamine diphosphate → Hydroxy ethyl Thiamin diphosphate + lipoamide | cytoplasm | 1.2.4.1 | UUO_RS0123270 or (UUO_RS0115060 and UUO_RS0115055) | -
3-isopropylmalate dehydrogenase (EC 1.1.1.85) | 3-Carboxy-2-hydroxy-4-methylpentanoate + Nicotinamide adenine dinucleotide ⇌ 3-Carboxy-4-methyl-2-oxopentanoate + proton + Nicotinamide adenine dinucleotide - reduced | cytoplasm | 1.1.1.85 | 1162288.3.2130.peg | -
2-Oxo-4-methyl-3-carboxypentanoate decarboxylation | 3-Carboxy-4-methyl-2-oxopentanoate + proton → 4-methyl-2-oxopentanoate + Carbon dioxide | cytoplasm | 1.1.1.85 | - | -
3-isopropylmalate dehydratase | 3-Carboxy-2-hydroxy-4-methylpentanoate ⇌ 2-Isopropylmaleate + Water | cytoplasm | 4.2.1.33 | 1162288.3.2120_16.peg or 1162288.3.2121_15.peg or 1162288.3.3017_16.peg or 1162288.3.3018_15.peg | -
2-isopropylmalate hydratase | 2-Isopropylmaleate + Water ⇌ 3-Carboxy-3-hydroxy-4-methylpentanoate | cytoplasm | 4.2.1.33 | 1162288.3.2120_16.peg or 1162288.3.2121_15.peg or 1162288.3.3017_16.peg or 1162288.3.3018_15.peg | -
ketol-acid reductoisomerase (2,3-dihydroxy-3-methylbutanoate) | (R)-2,3-Dihydroxy-3-methylbutanoate + Nicotinamide adenine dinucleotide phosphate ⇌ (S)-2-Acetolactate + proton + Nicotinamide adenine dinucleotide phosphate - reduced | cytoplasm | 1.1.1.86 | 1162288.3.2141.peg | -
(S)-2-Acetolactate isomerase | (S)-2-Acetolactate ⇌ 2-Oxo-3-hydroxyisovalerate | cytoplasm | 5.4.99.3, 1.1.1.86 | 1162288.3.2141.peg | -
ketol-acid reductoisomerase (2,3-dihydroxy-3-methylbutanoate) | (R)-2,3-Dihydroxy-3-methylbutanoate + Nicotinamide adenine dinucleotide phosphate ⇌ 2-Oxo-3-hydroxyisovalerate + proton + Nicotinamide adenine dinucleotide phosphate - reduced | cytoplasm | 1.1.1.86 | 1162288.3.2141.peg | -
2-Methylacetyl-CoA thiolase | 2-methylacetoacetyl-CoA(4-) + Coenzyme A → Acetyl-CoA + Propanoyl-CoA | cytoplasm | 2.3.1.16 | UUO_RS0118635 or UUO_RS0118700 or UUO_RS0118035 or UUO_RS0122475 or UUO_RS0123365 or UUO_RS0121530 or UUO_RS0112520 or UUO_RS0117535 or UUO_RS0111490 or UUO_RS0109320 or UUO_RS0113100 | -
methylmalonate-semialdehyde dehydrogenase (malonic semialdehyde) | Coenzyme A + 3-oxopropanoate + Nicotinamide adenine dinucleotide → Acetyl-CoA + Carbon dioxide + Nicotinamide adenine dinucleotide - reduced | cytoplasm | 1.2.1.27 | UUO_RS0121545 | -

Genes: UUO_RS0110800, UUO_RS0122940, UUO_RS0115065, UUO_RS0121550, UUO_RS0111650, UUO_RS0121555, 1162288.3.3454.peg, 1162288.3.2142_7.peg, 1162288.3.2143_6.peg, UUO_RS0110805, UUO_RS0110810, UUO_RS0123270, UUO_RS0115060, UUO_RS0115055, UUO_RS0112490, UUO_RS0104090, UUO_RS0111645, UUO_RS0113490, UUO_RS0122485, UUO_RS0114640, UUO_RS0123370, UUO_RS0117290, UUO_RS0106845, UUO_RS0112495, UUO_RS0102595, UUO_RS0115090, UUO_RS0114960, UUO_RS0112185, UUO_RS0112290, UUO_RS0112485, UUO_RS0103010, UUO_RS0116475, UUO_RS0112425, UUO_RS0122770, UUO_RS0114100, UUO_RS0122470, UUO_RS0116400, UUO_RS0122785, UUO_RS0120185, UUO_RS0116495, UUO_RS0122415, 1162288.3.2141.peg, 1162288.3.3925.peg, 1162288.3.4021.peg, UUO_RS0112925, UUO_RS0121390, UUO_RS0121560, UUO_RS0118950, UUO_RS0118630, UUO_RS0118960, UUO_RS0104420, 1162288.3.4572_18.peg, 1162288.3.2130.peg, 1162288.3.2120_16.peg, 1162288.3.2121_15.peg, 1162288.3.3017_16.peg, 1162288.3.3018_15.peg, UUO_RS0118635, UUO_RS0118700, UUO_RS0118035, UUO_RS0122475, UUO_RS0123365, UUO_RS0121530, UUO_RS0112520, UUO_RS0117535, UUO_RS0111490, UUO_RS0109320, UUO_RS0113100, UUO_RS0122775, UUO_RS0116405, UUO_RS0120180, UUO_RS0122780, UUO_RS0116410, UUO_RS0120175, UUO_RS0118160, UUO_RS0112250, UUO_RS0122765, UUO_RS0121545